Nitrogen metabolism in Hirschia baltica (strain ATCC 49814 / DSM 5838 / IFAM 1418)
Subsystem of Path2Models BMID000000140420, a genome-scale metabolic model of Hirschia baltica (strain ATCC 49814 / DSM 5838 / IFAM 1418). It holds 19 reactions and 26 genes.
The model assigns no subsystems; reactions are grouped by the KEGG pathway of their KEGG reaction, so a group may be only a fragment of its pathway. Arrows are two-way because the pipeline did not curate directions.

1. L-Glutamate:ammonia ligase (ADP-forming), EC 6.3.1.2
   H(+) + L-glutamine zwitterion + ADP + phosphate <=> NH4(+) + ATP + L-glutamate  (intracellular)
   Genes: Hbal_1806 or MetaCyc_GHMV_1832_MONOMER

2. L-Glutamate:NADP+ oxidoreductase (transaminating), EC 1.4.1.13
   H(+) + 2-oxoglutarate + L-glutamine zwitterion + NADPH <=> NADP(+) + 2 L-glutamate  (intracellular)
   Genes: Hbal_0205 or Hbal_0206 or Hbal_1093 or Hbal_2433 or Hbal_2660 or MetaCyc_GHMV_324_MONOMER

3. L-glutamate:NAD+ oxidoreductase (transaminating), EC 1.4.1.14
   H(+) + NADH(2-) + 2-oxoglutarate + L-glutamine zwitterion <=> NAD(+) + 2 L-glutamate  (intracellular)
   Genes: Hbal_0205 or Hbal_0206 or Hbal_1093 or Hbal_2433 or Hbal_2660

4. L-glutamate:NAD+ oxidoreductase (deaminating), EC 1.4.1.2, 1.4.1.3, 1.4.1.4
   H2O + NAD(+) + L-glutamate <=> H(+) + NADH(2-) + NH4(+) + 2-oxoglutarate  (intracellular)
   Genes: Hbal_2433 or Hbal_0205 or Hbal_0206 or Hbal_1093 or Hbal_2660 or MetaCyc_GHMV_2477_MONOMER

5. L-Glutamate:NADP+ oxidoreductase (deaminating), EC 1.4.1.13, 1.4.1.2, 1.4.1.3, 1.4.1.4
   H2O + NADP(+) + L-glutamate <=> H(+) + NH4(+) + 2-oxoglutarate + NADPH  (intracellular)
   Genes: Hbal_0205 or Hbal_0206 or Hbal_1093 or Hbal_2433 or Hbal_2660 or MetaCyc_GHMV_324_MONOMER

6. L-glutamate:ferredoxin oxidoreductase (transaminating), EC 1.4.7.1
   2 H(+) + 2 reduced ferredoxin + 2-oxoglutarate + L-glutamine zwitterion <=> 2 oxidized ferredoxin + 2 L-glutamate  (intracellular)
   Genes: MetaCyc_GHMV_206_MONOMER

7. nitrite:ferredoxin oxidoreductase, EC 1.7.7.2
   nitrite + 2 oxidized ferredoxin + H2O <=> 2 reduced ferredoxin + nitrate  (intracellular)
   Genes: Hbal_2779

8. Ammonia:ferredoxin oxidoreductase, EC 1.7.7.1
   7 H(+) + nitrite + 6 reduced ferredoxin <=> NH4(+) + 6 oxidized ferredoxin + 2 H2O  (intracellular)
   Genes: Hbal_2780 or Hbal_2781

9. NIRBD-RXN.c, EC 1.6.6.-, 1.7.1.4
   5 H(+) + 3 NADH(2-) + nitrite <=> NH4(+) + 2 H2O + 3 NAD(+)  (intracellular)
   Genes: Hbal_2780 or Hbal_2781

10. nitrite:NAD+ oxidoreductase, EC 1.17.3.2, 1.7.1.1, 1.7.1.2
   H(+) + NADH(2-) + nitrate <=> nitrite + H2O + NAD(+)  (intracellular)
   Genes: Hbal_2779

11. nitrite:acceptor oxidoreductase, EC 1.7.99.4
   nitrite + H2O + an oxidized electron acceptor <=> nitrate + AH2  (intracellular)
   Genes: Hbal_2779 or MetaCyc_GHMV_2891_MONOMER

12. nitrite:NADP+ oxidoreductase, EC 1.7.1.1, 1.7.1.2, 1.7.1.3
   H(+) + nitrate + NADPH <=> nitrite + H2O + NADP(+)  (intracellular)
   Genes: Hbal_2779

13. Nitrite reductase (NAD(P)H), EC 1.7.1.4
   5 H(+) + nitrite + 3 NADPH <=> NH4(+) + 2 H2O + 3 NADP(+)  (intracellular)
   Genes: Hbal_2780 or Hbal_2781 or MetaCyc_GHMV_2825_MONOMER or MetaCyc_GHMV_2826_MONOMER

14. ammonia:ferricytochrome-c oxidoreductase, EC 1.7.2.2
   6 H(+) + nitrite + 6 ferrocytochrome c <=> NH4(+) + 2 H2O + 6 ferricytochrome c  (intracellular)
   Genes: Hbal_2780 or Hbal_2781

15. Formamide amidohydrolase, EC 3.5.1.49
   formamide + H2O <=> NH4(+) + formate  (intracellular)
   Genes: MetaCyc_GHMV_2600_MONOMER

16. Nitrile aminohydrolase, EC 3.5.5.1, 3.5.5.2, 3.5.5.5, 3.5.5.7
   2 H2O + a nitrile <=> NH4(+) + fatty acid anion  (intracellular)
   Genes: MetaCyc_GHMV_767_MONOMER or MetaCyc_GHMV_2321_MONOMER

17. Carbon-dioxide:ammonia ligase (ADP-forming,carbamate-phosphorylating), EC 6.3.4.16
   3 H(+) + carbamoyl phosphate(2-) + 2 ADP + phosphate <=> CO(2) + NH4(+) + H2O + 2 ATP  (intracellular)
   Genes: MetaCyc_GHMV_1122_MONOMER or MetaCyc_GHMV_1130_MONOMER

18. carbonate hydro-lyase (carbon-dioxide-forming), EC 1.6.5.4, 4.2.1.1
   H(+) + bicarbonate <=> CO(2) + H2O  (intracellular)
   Genes: Hbal_0921 or Hbal_3019 or MetaCyc_GHMV_934_MONOMER or MetaCyc_GHMV_3066_MONOMER

19. ethylnitronate:oxygen 2-oxidoreductase (nitrite-forming), EC 1.13.12.16
   H(+) + nitrite + H2O + flavin mononucleotide + acetaldehyde <=> FMNH2 + nitroethane + dioxygen  (intracellular)
   Genes: Hbal_2102